Lipopolysaccharide biosynthesis in Chlamydophila psittaci (strain RD1)
Subsystem of Path2Models BMID000000142291, a genome-scale metabolic model of Chlamydophila psittaci (strain RD1). It holds 10 reactions and 9 genes.
The model assigns no subsystems; reactions are grouped by the KEGG pathway of their KEGG reaction, so a group may be only a fragment of its pathway. Arrows are two-way because the pipeline did not curate directions.

1. R05146 (MNXR37169_i), EC 2.3.1.-
   (KDO)2-(lauroyl)-lipid IVA + holo-[acyl-carrier protein] <=> a dodecanoyl-[acp] + (KDO)2-lipid IVA  (intracellular)
   Genes: Cpsi_6581

2. CMP-3-deoxy-D-manno-oct-2-ulosonate:(KDO)-lipid IVA 3-deoxy-D-manno-oct-2-ulosonate transferase (MNXR3620_i), EC 2.4.99.13
   H(+) + CMP + (KDO)2-lipid IVA <=> (KDO)-lipid IVA + CMP-3-deoxy-D-manno-octulosonate  (intracellular)
   Genes: Cpsi_5981

3. CTP:3-deoxy-D-manno-octulosonate cytidylyltransferase (MNXR3174_i), EC 2.7.7.38
   H(+) + diphosphate(3-) + CMP-3-deoxy-D-manno-octulosonate <=> CTP(3-) + 3-deoxy-D-manno-octulosonate  (intracellular)
   Genes: Cpsi_5811

4. CMP-3-deoxy-D-manno-oct-2-ulosonate:lipid IVA 3-deoxy-D-manno-oct-2-ulosonate transferase (MNXR3619_i), EC 2.4.99.12
   H(+) + (KDO)-lipid IVA + CMP <=> lipid IVA(4-) + CMP-3-deoxy-D-manno-octulosonate  (intracellular)
   Genes: Cpsi_5981

5. ATP:2,3,2',3'-tetrakis(3-hydroxytetradecanoyl)-D-glucosaminyl-beta-D-1,6-glucosaminyl-alpha-phosphate 4-O'-phosphotransferase (MNXR5010_i), EC 2.7.1.130
   H(+) + lipid IVA(4-) + ADP <=> lipid A disaccharide + ATP  (intracellular)
   Genes: Cpsi_2291

6. UDP-2,3-bis(3-hydroxytetradecanoyl)glucosamine:2,3-bis-(3-hydroxytetradecanoyl)-alpha-D-glucosaminyl-1-phosphate 2,3-bis(3-hydroxytetradecanoyl)-glucosaminyltransferase (MNXR55674_i), EC 2.4.1.182
   H(+) + lipid A disaccharide + UDP <=> UDP-2,3-bis(3-hydroxytetradecanoyl)-D-glucosamine(2-) + lipid X(2-)  (intracellular)
   Genes: Cpsi_7791

7. (3R)-3-hydroxymyristoyl-[acyl-carrier protein]:UDP-3-O-[(3R)-3-hydroxymyristoyl]-alpha-D-glucosamine N-acetyltransferase (MNXR36061_i), EC 2.3.1.191
   UDP-2,3-bis(3-hydroxytetradecanoyl)-D-glucosamine(2-) + holo-[acyl-carrier protein] <=> (3R)-3-Hydroxytetradecanoyl-[acyl-carrier protein] + UDP-3-O-[(3R)-3-hydroxytetradecanoyl]-D-glucosamine(1-)  (intracellular)
   Genes: Cpsi_4721

8. (R)-3-Hydroxytetradecanoly-[acyl-carrier-protein]:UDP-N-acetyl-glucosamine 3-O-(3-hydroxytetradecanoyl)transferase (MNXR36064_i), EC 2.3.1.129
   UDP-3-O-[(3R)-3-hydroxytetradecanoyl]-N-acetyl-alpha-D-glucosamine + holo-[acyl-carrier protein] <=> (3R)-3-Hydroxytetradecanoyl-[acyl-carrier protein] + UDP-N-acetyl-alpha-D-glucosamine(2-)  (intracellular)
   Genes: Cpsi_1011

9. UDP-3-O-[(3R)-3-hydroxymyristoyl]-N-acetylglucosamine amidohydrolase (MNXR56025_i), EC 3.5.1.108
   H2O + UDP-3-O-[(3R)-3-hydroxytetradecanoyl]-N-acetyl-alpha-D-glucosamine <=> UDP-3-O-[(3R)-3-hydroxytetradecanoyl]-D-glucosamine(1-) + acetate  (intracellular)
   Genes: Cpsi_0991

10. phosphoenolpyruvate:D-arabinose-5-phosphate C-(1-carboxyvinyl)transferase (phosphate-hydrolysing, 2-carboxy-2-oxoethyl-forming) (MNXR3176_i), EC 2.5.1.55, 4.1.2.16
   D-arabinose 5-phosphate + H2O + phosphoenolpyruvate <=> 8-phosphonato-3-deoxy-D-manno-oct-2-ulosonate(3-) + phosphate  (intracellular)
   Genes: Cpsi_0271